Thiamine metabolism in Faecalibacterium prausnitzii 9 (metagenomic species pangenome msp_0457)
Subsystem of Gut microbiome atlas model msp_0457, a genome-scale metabolic model of Faecalibacterium prausnitzii 9 (metagenomic species pangenome msp_0457). It holds 10 reactions.
The model file names no subsystems; reactions are grouped by the subsystem or pathway that their identifiers have in BiGG, VMH, KEGG or MetaCyc, so a group may be only a fragment of its pathway.

1. ATP:4-amino-5-hydroxymethyl-2-methylpyrimidine 5-phosphotransferase, EC 2.7.1.49
   ATP + Toxopyrimidine -> ADP + 4-Amino-5-phosphomethyl-2-methylpyrimidine  (cytosol)

2. ATP:4-amino-2-methyl-5-phosphomethylpyrimidine phosphotransferase, EC 2.7.4.7
   ATP + 4-Amino-5-phosphomethyl-2-methylpyrimidine <-> ADP + 4-Amino-2-methyl-5-diphosphomethylpyrimidine  (cytosol)

3. 2-Methyl-4-amino-5-hydroxymethylpyrimidine-diphosphate:4-methyl-5-, EC 2.5.1.3
   H+ + 4-Methyl-5--2-phosphoethyl-thiazole + 4-Amino-2-methyl-5-diphosphomethylpyrimidine <-> PPi + Thiamine phosphate  (cytosol)

4. thiamin phosphatase, extracellular, EC 3.1.3.-, 3.1.3.2
   H2O + Thiamine phosphate -> Phosphate + H+ + Thiamin  (cytosol)

5. ATP:thiamin pyrophosphotransferase, EC 2.7.6.2
   ATP + Thiamin -> AMP + TPP  (cytosol)

6. Thiamin diphosphate phosphohydrolase, EC 3.6.1.15
   H2O + TPP -> Phosphate + H+ + Thiamine phosphate  (cytosol)

7. ATP:thiamin pyrophosphotransferase, EC 2.7.4.15, 2.7.6.2
   ATP + TPP <-> ADP + Thiamin triphosphate  (cytosol)

8. ATP:4-methyl-5-(2-hydroxyethyl)-thiazole 2-phosphotransferase, EC 2.7.1.50
   ATP + 4-Methyl-5--2-hydroxyethyl-thiazole -> ADP + 4-Methyl-5--2-phosphoethyl-thiazole  (cytosol)

9. 1-Deoxy-D-xylulose-5-phosphate pyruvate-lyase (carboxylating), EC 2.2.1.7
   Pyruvate + H+ + Glyceraldehyde3-phosphate -> CO2 + 1-deoxy-D-xylulose5-phosphate  (cytosol)

10. L-cysteine:[ThiI] sulfurtransferase, EC 2.8.1.7
   L-Cysteine + C15811 <-> L-Alanine + C15812  (cytosol)